A KEGG organism pathway
Organism: Campylobacter fetus subsp. testudinum 03-427 (Prokaryotes > Bacteria > Campylobacterota > Campylobacter)
Projected from a reference pathway through KEGG orthologs, so not all of it need apply to this organism.

Reactions
L-Aspartate => 4-Phospho-L-aspartate. ATP + L-Aspartate <=> ADP + 4-Phospho-L-aspartate (R00480, EC 2.7.2.4). Catalysed by aspartate kinase: lysC (CFT03427_1093).
Sulfate => Adenylyl sulfate. ATP + Sulfate <=> Diphosphate + Adenylyl sulfate (R00529, EC 2.7.7.4). Catalysed by sulfate adenylyltransferase: sat (CFT03427_0416).
Pyruvate + L-Aspartate 4-semialdehyde => (2S,4S)-4-Hydroxy-2,3,4,5-tetrahydrodipicolinate. L-Aspartate 4-semialdehyde + Pyruvate <=> (2S,4S)-4-Hydroxy-2,3,4,5-tetrahydrodipicolinate + H2O (R10147, EC 4.3.3.7). Catalysed by 4-hydroxy-tetrahydrodipicolinate synthase: dapA (CFT03427_0774).
(2S,4S)-4-Hydroxy-2,3,4,5-tetrahydrodipicolinate => 2,3,4,5-Tetrahydrodipicolinate. 2,3,4,5-Tetrahydrodipicolinate + NAD+ + H2O <=> (2S,4S)-4-Hydroxy-2,3,4,5-tetrahydrodipicolinate + NADH + H+ (R04198, EC 1.17.1.8). Catalysed by 4-hydroxy-tetrahydrodipicolinate reductase: dapB (CFT03427_0304).
(2S,4S)-4-Hydroxy-2,3,4,5-tetrahydrodipicolinate => 2,3,4,5-Tetrahydrodipicolinate. 2,3,4,5-Tetrahydrodipicolinate + NADP+ + H2O <=> (2S,4S)-4-Hydroxy-2,3,4,5-tetrahydrodipicolinate + NADPH + H+ (R04199, EC 1.17.1.8). Catalysed by 4-hydroxy-tetrahydrodipicolinate reductase: dapB.

Other genes on the map
asd (CFT03427_1422): aspartate-semialdehyde dehydrogenase [K00133; EC 1.2.1.11]

This pathway is Monobactam biosynthesis - Campylobacter fetus subsp. testudinum 03-427.
KEGG pathway camp00261
Class: Metabolism > Biosynthesis of other secondary metabolites

Monobactams are beta-lactam antibiotics containing a monocyclic beta-lactam nucleus, which is structurally different from penicillin and cephalosporin core structures with another fused ring. This diagram shows biosynthesis of nocardicin A, a naturally occurring monobactam, via the pentapeptide formed by condensation of L-4-hydroxyphenylglycine (L-pHPG), L-arginine and L-serine. Other naturally occurring monobactams are also shown but the biosynthetic pathway is not yet fully characterized. Sulfazecin and other 3-aminomonobactamic acid derivatives are derived from serine or threonine, and tabtoxinine-beta-lactam is a phytotoxin. Aztreonam, a synthetic monobactam originally isolated as SQ 26,180 from Chromobacterium violaceum, is the first clinically used monobactam.
